# Mismatch repair - Xanthomonas citri pv. citri MN10
KEGG pathway xcw03430
Organism: Xanthomonas citri pv. citri MN10 (Prokaryotes > Bacteria > other Gammaproteobacteria > Xanthomonas)
The steps and any description are KEGG's general ones. This genome's genes are matched to them by orthology.
Class: Genetic Information Processing > Replication and repair

DNA mismatch repair (MMR) is a highly conserved biological pathway that plays a key role in maintaining genomic stability. MMR corrects DNA mismatches generated during DNA replication, thereby preventing mutations from becoming permanent in dividing cells. MMR also suppresses homologous recombination and was recently shown to play a role in DNA damage signaling. Defects in MMR are associated with genome-wide instability, predisposition to certain types of cancer including HNPCC, resistance to certain chemotherapeutic agents, and abnormalities in meiosis and sterility in mammalian systems. The Escherichia coli MMR pathway has been extensively studied and is well characterized. In E. coli, the mismatch-activated MutS-MutL-ATP complex licenses MutH to incise the nearest unmethylated GATC sequence. UvrD and an exonuclease generate a gap. This gap is filled by pol III and DNA ligase. The GATC sites are then methylated by Dam. Several human MMR proteins have been identified based on their homology to E. coli MMR proteins. These include human homologs of MutS and MutL. Although E. coli MutS and MutL proteins are homodimers, human MutS and MutL homologs are heterodimers. The role of hemimethylated dGATC sites as a signal for strand discrimination is not conserved from E. coli to human. Human MMR is presumed to be nick-directed in vivo, and is thought to discriminate daughter and template strands using a strand-specific nick.

Genes:
* J162_01441: DNA mismatch repair protein MutS [K03555]
* J162_02566: DNA mismatch repair protein MutL [K03572]
* J162_04284: ATP-dependent DNA helicase UvrD [K03657; EC 5.6.2.4]
* J162_01747: Exodeoxyribonuclease I subunit C [K01141; EC 3.1.11.1]
* J162_02571: Exodeoxyribonuclease VII large subunit [K03601; EC 3.1.11.6]
* J162_02929: Exodeoxyribonuclease VII small subunit [K03602; EC 3.1.11.6]
* J162_02010: exonuclease RecJ [K07462; EC 3.1.-.-]
* J162_02362: Single-stranded DNA-binding protein [K03111]
* J162_03068: single-strand binding protein [K03111]
* J162_01548: DNA polymerase III, alpha subunit [K02337; EC 2.7.7.7]
* J162_00111: DNA polymerase III, beta subunit [K02338; EC 2.7.7.7]
* J162_01240: DNA polymerase III, subunit gamma and tau [K02343; EC 2.7.7.7]
* J162_02947: DNA polymerase III, delta subunit [K02340; EC 2.7.7.7]
* J162_01262: DNA polymerase III, delta prime subunit [K02341; EC 2.7.7.7]
* J162_01220: DNA polymerase III, epsilon subunit [K02342; EC 2.7.7.7]
* J162_03720: DNA polymerase III, chi subunit [K02339; EC 2.7.7.7]
* J162_01777: DNA ligase, NAD-dependent [K01972; EC 6.5.1.2]
